Pentose and glucuronate interconversions in an organism or community that the file does not name
Subsystem of NT5001 (franciscozorrilla/melanie_screen_GEMs), a genome-scale metabolic model of an organism or community that the file does not name. It holds 3 reactions and 2 genes.
The model file names no subsystems; reactions are grouped by the subsystem or pathway that their identifiers have in BiGG, VMH, KEGG or MetaCyc, so a group may be only a fragment of its pathway.

1. Alpha-N-arabinofuranosidase (ABFA)
   2 H2O + Alpha-L-Arabinan (3 subunits) => 3 L-Arabinose  (extracellular space)
   Genes: NZ_AP025240_1_1096

2. Ribitol transport in via proton symporter (Rbtt2)
   H+ [extracellular space] + Ribitol [extracellular space] => H+ [cytosol] + Ribitol [cytosol]

3. Ribitol dehydrogenase (RBTDG), EC 1.1.1.56
   NAD+ + Ribitol <=> H+ + NADH + D-Ribulose  (cytosol)
   Genes: NZ_AP025240_1_871

Genes: NZ_AP025240_1_1096, NZ_AP025240_1_871